# Cardiolipin Biosynthesis CL(20:2(11Z,14Z)/18:1(9Z)/16:1(9Z)/18:0) (SMP0240526, PW242276)

Organism: Homo sapiens
Category: Metabolite Pathway / Metabolic

## Description
Cardiolipin (CL) is an important component of the inner mitochondrial membrane where it constitutes about 20% of the total lipid composition. It is essential for the optimal function of numerous enzymes that are involved in mitochondrial energy metabolism (Wikipedia). Cardiolipin biosynthesis occurs mainly in the mitochondria, but there also exists an alternative synthesis route for CDP-diacylglycerol that takes place in the endoplasmic reticulum. This second route may supplement this pathway. All membrane-localized enzymes are coloured dark green in the image. First, dihydroxyacetone phosphate (or glycerone phosphate) from glycolysis is used by the cytosolic enzyme glycerol-3-phosphate dehydrogenase [NAD(+)] to synthesize sn-glycerol 3-phosphate. Second, the mitochondrial outer membrane enzyme glycerol-3-phosphate acyltransferase esterifies an acyl-group to the sn-1 position of sn-glycerol 3-phosphate to form 1-acyl-sn-glycerol 3-phosphate (lysophosphatidic acid or LPA). Third, the enzyme 1-acyl-sn-glycerol-3-phosphate acyltransferase converts LPA into phosphatidic acid (PA or 1,2-diacyl-sn-glycerol 3-phosphate) by esterifying an acyl-group to the sn-2 position of the glycerol backbone. PA is then transferred to the inner mitochondrial membrane to continue cardiolipin synthesis. Fourth, magnesium-dependent phosphatidate cytidylyltransferase catalyzes the conversion of PA into CDP-diacylglycerol. Fifth, CDP-diacylglycerol--glycerol-3-phosphate 3-phosphatidyltransferase synthesizes phosphatidylglycerophosphate (PGP). Sixth, phosphatidylglycerophosphatase and protein-tyrosine phosphatase dephosphorylates PGP to form phosphatidylglycerol (PG). Last, cardiolipin synthase catalyzes the synthesis of cardiolipin by transferring a phosphatidyl group from a second CDP-diacylglycerol to PG. It requires a divalent metal cation cofactor.

## Reactions among these elements
1. Dihydroxyacetone phosphate + NADH => Glycerol 3-phosphate + NAD; enzyme: Glycerol-3-phosphate dehydrogenase [NAD(+)], cytoplasmic (GPD1)
2. Eicosadienoyl-CoA + Glycerol 3-phosphate => Coenzyme A + LysoPA(20:2(11Z,14Z)/0:0); enzyme: Glycerol-3-phosphate acyltransferase (GPAM)

## Proteins
Glycerol-3-phosphate dehydrogenase [NAD(+)], cytoplasmic (GPD1, P21695); 1-Acyl-sn-glycerol-3-phosphate acyltransferase epsilon (AGPAT5, Q9NUQ2); Phosphatidate cytidylyltransferase 2 (CDS2, O95674); CDP-diacylglycerol--glycerol-3-phosphate 3-phosphatidyltransferase, mitochondrial (PGS1, Q32NB8); Phosphatidylglycerophosphatase and protein-tyrosine phosphatase 1 (PTPMT1, Q8WUK0); Cardiolipin synthase (CRLS1, Q9UJA2); Glycerol-3-phosphate acyltransferase

## Genes in the diagram
GPAM

## Metabolites
CDP-DG(16:1(9Z)/18:0); Coenzyme A; Cytidine monophosphate; Cytidine triphosphate; Dihydroxyacetone phosphate; Eicosadienoyl-CoA; Glycerol 3-phosphate; Hydrogen Ion; LysoPA(20:2(11Z,14Z)/0:0); NAD; NADH; Oleoyl-CoA; PA(20:2(11Z,14Z)/18:1(9Z)); PG(16:0/16:0); Phosphate; Pyrophosphate; Water

## References
PMID 16678169, PMID 21173190, PMID 22409430, PMID 16460752, PMID 24549054, PMID 7772607, PMID 14702039, PMID 17974005